Pathway: Fatty acid biosynthesis - Mycobacterium tuberculosis variant bovis BCG Tokyo 172
KEGG pathway mbt00061
Organism: Mycobacterium tuberculosis variant bovis BCG Tokyo 172 (Prokaryotes > Bacteria > Actinomycetota > Mycobacterium)
The steps and any description are KEGG's general ones. This genome's genes are matched to them by orthology.
Class: Metabolism > Lipid metabolism

## Fatty acid biosynthesis, elongation (module M00083, complete in this genome)
Step 1: Acetyl-[acyl-carrier protein] + Malonyl-[acyl-carrier protein] => Acetoacetyl-[acp]. Acetyl-[acyl-carrier protein] + Malonyl-[acyl-carrier protein] <=> Acetoacetyl-[acp] + CO2 + Acyl-carrier protein (R04355, EC 2.3.1.179, 2.3.1.-). Catalysed by 3-oxoacyl-[acyl-carrier-protein] synthase II: pks6a (JTY_0413); fatty acid synthase, bacteria type: fas (JTY_2539).
Step 2: Acetoacetyl-[acp] <=> (3R)-3-Hydroxybutanoyl-[acyl-carrier protein]. (3R)-3-Hydroxybutanoyl-[acyl-carrier protein] + NADP+ <=> Acetoacetyl-[acp] + NADPH + H+ (R04533, EC 1.1.1.100, 2.3.1.-). Catalysed by 3-oxoacyl-[acyl-carrier protein] reductase: fabG4 (JTY_0249), fabG (JTY_1386), JTY_3624; fatty acid synthase, bacteria type: fas.
Step 3: (3R)-3-Hydroxybutanoyl-[acyl-carrier protein] <=> But-2-enoyl-[acyl-carrier protein]. (3R)-3-Hydroxybutanoyl-[acyl-carrier protein] <=> But-2-enoyl-[acyl-carrier protein] + H2O (R04428, EC 2.3.1.-). Catalysed by fatty acid synthase, bacteria type: fas.
Step 4: But-2-enoyl-[acyl-carrier protein] <=> Butyryl-[acp]. Butyryl-[acp] + NAD+ <=> But-2-enoyl-[acyl-carrier protein] + NADH + H+ (R04429, EC 2.3.1.-). Catalysed by fatty acid synthase, bacteria type: fas.
Step 5: Butyryl-[acp] + Malonyl-[acyl-carrier protein] => 3-Oxohexanoyl-[acp]. Butyryl-[acp] + Malonyl-[acyl-carrier protein] <=> 3-Oxohexanoyl-[acp] + CO2 + Acyl-carrier protein (R04952, EC 2.3.1.179, 2.3.1.-). Catalysed by 3-oxoacyl-[acyl-carrier-protein] synthase II: pks6a; fatty acid synthase, bacteria type: fas.
Step 6: 3-Oxohexanoyl-[acp] <=> (3R)-3-Hydroxyhexanoyl-[acyl-carrier protein]. (3R)-3-Hydroxyhexanoyl-[acyl-carrier protein] + NADP+ <=> 3-Oxohexanoyl-[acp] + NADPH + H+ (R04953, EC 1.1.1.100, 2.3.1.-). Catalysed by 3-oxoacyl-[acyl-carrier protein] reductase: fabG4, fabG, JTY_3624; fatty acid synthase, bacteria type: fas.
Step 7: (3R)-3-Hydroxyhexanoyl-[acyl-carrier protein] <=> trans-Hex-2-enoyl-[acp]. (3R)-3-Hydroxyhexanoyl-[acyl-carrier protein] <=> trans-Hex-2-enoyl-[acp] + H2O (R04954, EC 2.3.1.-). Catalysed by fatty acid synthase, bacteria type: fas.
Step 8: trans-Hex-2-enoyl-[acp] <=> Hexanoyl-[acp]. Hexanoyl-[acp] + NAD+ <=> trans-Hex-2-enoyl-[acp] + NADH + H+ (R04955, EC 2.3.1.-). Catalysed by fatty acid synthase, bacteria type: fas.
Step 9: Hexanoyl-[acp] + Malonyl-[acyl-carrier protein] => 3-Oxooctanoyl-[acp]. Hexanoyl-[acp] + Malonyl-[acyl-carrier protein] <=> 3-Oxooctanoyl-[acp] + CO2 + Acyl-carrier protein (R04957, EC 2.3.1.179, 2.3.1.-). Catalysed by 3-oxoacyl-[acyl-carrier-protein] synthase II: pks6a; fatty acid synthase, bacteria type: fas.
Step 10: 3-Oxooctanoyl-[acp] <=> (3R)-3-Hydroxyoctanoyl-[acyl-carrier protein]. (3R)-3-Hydroxyoctanoyl-[acyl-carrier protein] + NADP+ <=> 3-Oxooctanoyl-[acp] + NADPH + H+ (R04536, EC 1.1.1.100, 2.3.1.-). Catalysed by 3-oxoacyl-[acyl-carrier protein] reductase: fabG4, fabG, JTY_3624; fatty acid synthase, bacteria type: fas.
Step 11: (3R)-3-Hydroxyoctanoyl-[acyl-carrier protein] <=> trans-Oct-2-enoyl-[acp]. (3R)-3-Hydroxyoctanoyl-[acyl-carrier protein] <=> trans-Oct-2-enoyl-[acp] + H2O (R04537, EC 2.3.1.-). Catalysed by fatty acid synthase, bacteria type: fas.
Step 12: trans-Oct-2-enoyl-[acp] <=> Octanoyl-[acp]. Octanoyl-[acp] + NAD+ <=> trans-Oct-2-enoyl-[acp] + NADH + H+ (R04958, EC 2.3.1.-). Catalysed by fatty acid synthase, bacteria type: fas.
Step 13: Octanoyl-[acp] + Malonyl-[acyl-carrier protein] => 3-Oxodecanoyl-[acp]. Octanoyl-[acp] + Malonyl-[acyl-carrier protein] <=> 3-Oxodecanoyl-[acp] + CO2 + Acyl-carrier protein (R04960, EC 2.3.1.179, 2.3.1.-). Catalysed by 3-oxoacyl-[acyl-carrier-protein] synthase II: pks6a; fatty acid synthase, bacteria type: fas.
Step 14: 3-Oxodecanoyl-[acp] <=> (3R)-3-Hydroxydecanoyl-[acyl-carrier protein]. (3R)-3-Hydroxydecanoyl-[acyl-carrier protein] + NADP+ <=> 3-Oxodecanoyl-[acp] + NADPH (R04534, EC 1.1.1.100, 2.3.1.-). Catalysed by 3-oxoacyl-[acyl-carrier protein] reductase: fabG4, fabG, JTY_3624; fatty acid synthase, bacteria type: fas.
Step 15: (3R)-3-Hydroxydecanoyl-[acyl-carrier protein] <=> trans-Dec-2-enoyl-[acp]. (3R)-3-Hydroxydecanoyl-[acyl-carrier protein] <=> trans-Dec-2-enoyl-[acp] + H2O (R04535, EC 2.3.1.-). Catalysed by fatty acid synthase, bacteria type: fas.
Step 16: trans-Dec-2-enoyl-[acp] <=> Decanoyl-[acp]. Decanoyl-[acp] + NAD+ <=> trans-Dec-2-enoyl-[acp] + NADH + H+ (R04961, EC 2.3.1.-). Catalysed by fatty acid synthase, bacteria type: fas.
Step 17: Decanoyl-[acp] + Malonyl-[acyl-carrier protein] => 3-Oxododecanoyl-[acp]. Decanoyl-[acp] + Malonyl-[acyl-carrier protein] <=> 3-Oxododecanoyl-[acp] + CO2 + Acyl-carrier protein (R04963, EC 2.3.1.179, 2.3.1.-). Catalysed by 3-oxoacyl-[acyl-carrier-protein] synthase II: pks6a; fatty acid synthase, bacteria type: fas.
Step 18: 3-Oxododecanoyl-[acp] <=> (3R)-3-Hydroxydodecanoyl-[acyl-carrier protein]. (3R)-3-Hydroxydodecanoyl-[acyl-carrier protein] + NADP+ <=> 3-Oxododecanoyl-[acp] + NADPH + H+ (R04964, EC 1.1.1.100, 2.3.1.-). Catalysed by 3-oxoacyl-[acyl-carrier protein] reductase: fabG4, fabG, JTY_3624; fatty acid synthase, bacteria type: fas.
Step 19: (3R)-3-Hydroxydodecanoyl-[acyl-carrier protein] <=> trans-Dodec-2-enoyl-[acp]. (3R)-3-Hydroxydodecanoyl-[acyl-carrier protein] <=> trans-Dodec-2-enoyl-[acp] + H2O (R04965, EC 2.3.1.-). Catalysed by fatty acid synthase, bacteria type: fas.
Step 20: trans-Dodec-2-enoyl-[acp] <=> Dodecanoyl-[acyl-carrier protein]. Dodecanoyl-[acyl-carrier protein] + NAD+ <=> trans-Dodec-2-enoyl-[acp] + NADH + H+ (R04724, EC 2.3.1.-). Catalysed by fatty acid synthase, bacteria type: fas.
Step 21: Dodecanoyl-[acyl-carrier protein] + Malonyl-[acyl-carrier protein] => 3-Oxotetradecanoyl-[acp]. Dodecanoyl-[acyl-carrier protein] + Malonyl-[acyl-carrier protein] <=> 3-Oxotetradecanoyl-[acp] + CO2 + Acyl-carrier protein (R04726, EC 2.3.1.179, 2.3.1.-). Catalysed by 3-oxoacyl-[acyl-carrier-protein] synthase II: pks6a; fatty acid synthase, bacteria type: fas.
Step 22: 3-Oxotetradecanoyl-[acp] <=> (3R)-3-Hydroxytetradecanoyl-[acyl-carrier protein]. (3R)-3-Hydroxytetradecanoyl-[acyl-carrier protein] + NADP+ <=> 3-Oxotetradecanoyl-[acp] + NADPH + H+ (R04566, EC 1.1.1.100, 2.3.1.-). Catalysed by 3-oxoacyl-[acyl-carrier protein] reductase: fabG4, fabG, JTY_3624; fatty acid synthase, bacteria type: fas.
Step 23: (3R)-3-Hydroxytetradecanoyl-[acyl-carrier protein] <=> trans-Tetradec-2-enoyl-[acp]. (3R)-3-Hydroxytetradecanoyl-[acyl-carrier protein] <=> trans-Tetradec-2-enoyl-[acp] + H2O (R04568, EC 2.3.1.-). Catalysed by fatty acid synthase, bacteria type: fas.
Step 24: trans-Tetradec-2-enoyl-[acp] <=> Tetradecanoyl-[acp]. Tetradecanoyl-[acp] + NAD+ <=> trans-Tetradec-2-enoyl-[acp] + NADH + H+ (R04966, EC 2.3.1.-). Catalysed by fatty acid synthase, bacteria type: fas.
Step 25: Tetradecanoyl-[acp] + Malonyl-[acyl-carrier protein] => 3-Oxohexadecanoyl-[acp]. Tetradecanoyl-[acp] + Malonyl-[acyl-carrier protein] <=> 3-Oxohexadecanoyl-[acp] + CO2 + Acyl-carrier protein (R04968, EC 2.3.1.179, 2.3.1.-). Catalysed by 3-oxoacyl-[acyl-carrier-protein] synthase II: pks6a; fatty acid synthase, bacteria type: fas.
Step 26: 3-Oxohexadecanoyl-[acp] <=> (3R)-3-Hydroxypalmitoyl-[acyl-carrier protein]. (3R)-3-Hydroxypalmitoyl-[acyl-carrier protein] + NADP+ <=> 3-Oxohexadecanoyl-[acp] + NADPH + H+ (R04543, EC 1.1.1.100, 2.3.1.-). Catalysed by 3-oxoacyl-[acyl-carrier protein] reductase: fabG4, fabG, JTY_3624; fatty acid synthase, bacteria type: fas.
Step 27: (3R)-3-Hydroxypalmitoyl-[acyl-carrier protein] <=> trans-Hexadec-2-enoyl-[acp]. (3R)-3-Hydroxypalmitoyl-[acyl-carrier protein] <=> trans-Hexadec-2-enoyl-[acp] + H2O (R04544, EC 2.3.1.-). Catalysed by fatty acid synthase, bacteria type: fas.
Step 28: trans-Hexadec-2-enoyl-[acp] <=> Hexadecanoyl-[acp]. Hexadecanoyl-[acp] + NAD+ <=> trans-Hexadec-2-enoyl-[acp] + NADH + H+ (R04969, EC 2.3.1.-). Catalysed by fatty acid synthase, bacteria type: fas.

## Fatty acid biosynthesis, initiation (module M00082, complete in this genome)
Step 1: Acetyl-CoA <=> Malonyl-CoA. ATP + Acetyl-CoA + HCO3- <=> ADP + Orthophosphate + Malonyl-CoA (R00742, EC 6.4.1.2). Catalysed by acetyl-CoA carboxylase biotin carboxyl carrier protein: TB7.3_1 (JTY_3243); acetyl-CoA/propionyl-CoA/long-chain acyl-CoA carboxylase, biotin carboxylase, biotin carboxyl carrier protein: accA3 (JTY_3310); acetyl-CoA/propionyl-CoA carboxylase carboxyl transferase subunit: accD6 (JTY_2258).
Step 2: Malonyl-CoA => Malonyl-[acyl-carrier protein]. Malonyl-CoA + Acyl-carrier protein <=> CoA + Malonyl-[acyl-carrier protein] (R01626, EC 2.3.1.39, 2.3.1.-). Catalysed by [acyl-carrier-protein] S-malonyltransferase: fabD2 (JTY_0668), fabD (JTY_2254); fatty acid synthase, bacteria type: fas.
Step 3: From the substrate of step 1: Acetyl-CoA => Acetyl-[acyl-carrier protein]. Acetyl-CoA + Acyl-carrier protein <=> CoA + Acetyl-[acyl-carrier protein] (R01624, EC 2.3.1.-). Catalysed by fatty acid synthase, bacteria type: fas.
Step 4: Acetyl-[acyl-carrier protein] + Malonyl-[acyl-carrier protein] => Acetoacetyl-[acp]. Reaction R04355 (pks6a, fas), as in step 1 of module M00083.

## Further reactions
  Hexadecanoic acid => Palmitoyl-CoA. ATP + Hexadecanoic acid + CoA <=> AMP + Palmitoyl-CoA + Diphosphate (R01280, EC 6.2.1.3). Catalysed by long-chain-fatty-acid---CoA ligase: JTY_2196, fadD15 (JTY_2197); long-chain-fatty-acid---CoA ligase: fadD13 (JTY_3109).
  Acyl-[acyl-carrier protein] + Malonyl-[acyl-carrier protein] => 3-Oxoacyl-[acyl-carrier protein]. Acyl-[acyl-carrier protein] + Malonyl-[acyl-carrier protein] <=> 3-Oxoacyl-[acyl-carrier protein] + CO2 + Acyl-carrier protein (R02768, EC 2.3.1.179). Catalysed by 3-oxoacyl-[acyl-carrier-protein] synthase II: pks6a.
  3-Oxoacyl-[acyl-carrier protein] <=> (3R)-3-Hydroxyacyl-[acyl-carrier protein]. (3R)-3-Hydroxyacyl-[acyl-carrier protein] + NADP+ <=> 3-Oxoacyl-[acyl-carrier protein] + NADPH + H+ (R02767, EC 1.1.1.100). Catalysed by 3-oxoacyl-[acyl-carrier protein] reductase: fabG4, fabG, JTY_3624.
  Hexadecanoyl-[acp] + Malonyl-[acyl-carrier protein] => 3-Oxostearoyl-[acp]. Hexadecanoyl-[acp] + Malonyl-[acyl-carrier protein] <=> 3-Oxostearoyl-[acp] + Acyl-carrier protein + CO2 (R07762, EC 2.3.1.179, 2.3.1.-). Catalysed by 3-oxoacyl-[acyl-carrier-protein] synthase II: pks6a; fatty acid synthase, bacteria type: fas.
  3-Oxostearoyl-[acp] <=> (3R)-3-Hydroxyoctadecanoyl-[acyl-carrier protein]. 3-Oxostearoyl-[acp] + NADPH + H+ <=> (3R)-3-Hydroxyoctadecanoyl-[acyl-carrier protein] + NADP+ (R07763, EC 1.1.1.100, 2.3.1.-). Catalysed by 3-oxoacyl-[acyl-carrier protein] reductase: fabG4, fabG, JTY_3624; fatty acid synthase, bacteria type: fas.
  (3R)-3-Hydroxyoctadecanoyl-[acyl-carrier protein] <=> (2E)-Octadecenoyl-[acp]. (3R)-3-Hydroxyoctadecanoyl-[acyl-carrier protein] <=> (2E)-Octadecenoyl-[acp] + H2O (R07764, EC 2.3.1.-). Catalysed by fatty acid synthase, bacteria type: fas.
  (2E)-Octadecenoyl-[acp] <=> Octadecanoyl-[acyl-carrier protein]. (2E)-Octadecenoyl-[acp] + NADH + H+ <=> Octadecanoyl-[acyl-carrier protein] + NAD+ (R07765, EC 2.3.1.-). Catalysed by fatty acid synthase, bacteria type: fas.
  Octadecanoyl-[acyl-carrier protein] => Oleoyl-[acyl-carrier protein]. Octadecanoyl-[acyl-carrier protein] + 2 Reduced ferredoxin + Oxygen + 2 H+ <=> Oleoyl-[acyl-carrier protein] + 2 Oxidized ferredoxin + 2 H2O (R03370, EC 1.14.19.2). Catalysed by acyl-[acyl-carrier protein] desaturase: desA1 (JTY_0847); acyl-[acyl-carrier protein] desaturase: desA2 (JTY_1127).
  Hexadecanoyl-[acp] => Hexadecenoyl-[acyl-carrier protein]. Hexadecanoyl-[acp] + 2 Reduced ferredoxin + Oxygen + 2 H+ <=> Hexadecenoyl-[acyl-carrier protein] + 2 Oxidized ferredoxin + 2 H2O (R08161, EC 1.14.19.2). Catalysed by acyl-[acyl-carrier protein] desaturase: desA1; acyl-[acyl-carrier protein] desaturase: desA2.
  Hexadecanoyl-[acp] => Palmitoyl-CoA. Hexadecanoyl-[acp] + CoA <=> Palmitoyl-CoA + Acyl-carrier protein (R10700, EC 2.3.1.-). Catalysed by fatty acid synthase, bacteria type: fas.
  Long-chain fatty acid => Long-chain acyl-CoA. ATP + Long-chain fatty acid + CoA <=> AMP + Diphosphate + Long-chain acyl-CoA (R00390, EC 6.2.1.3). Catalysed by long-chain-fatty-acid---CoA ligase: JTY_2196, fadD15; long-chain-fatty-acid---CoA ligase: fadD13.
  Malonyl-CoA + Acetyl-CoA => Long-chain acyl-CoA. Acetyl-CoA + n Malonyl-CoA + n NADPH + n NADH + 2n H+ <=> Long-chain acyl-CoA + n CoA + n CO2 + n NADP+ + n NAD+ + n H2O (R12328, EC 2.3.1.-). Catalysed by fatty acid synthase, bacteria type: fas.

## Other genes on the map
  JTY_1380: acyl carrier protein [K02078]
  acpP (JTY_2255): acyl carrier protein [K02078]

## Compounds on the reference map, across all species
Acetyl-CoA; Malonyl-CoA; Palmitoyl-CoA; Acyl-[acyl-carrier protein]; Acyl-carrier protein; Hexadecanoic acid; Malonate; Long-chain fatty acid; 3-Oxoacyl-[acyl-carrier protein]; trans-2,3-Dehydroacyl-[acyl-carrier protein]; (9Z)-Octadecenoic acid; Oleoyl-[acyl-carrier protein]; Malonyl-[acyl-carrier protein]; (3R)-3-Hydroxyacyl-[acyl-carrier protein]; Octadecanoic acid; Decanoic acid; Dodecanoic acid; Long-chain acyl-CoA; Acetyl-[acyl-carrier protein]; Octadecanoyl-[acyl-carrier protein]; cis-Dec-3-enoyl-[acp]; But-2-enoyl-[acyl-carrier protein]; (3R)-3-Hydroxybutanoyl-[acyl-carrier protein]; (3R)-3-Hydroxydecanoyl-[acyl-carrier protein]; (3R)-3-Hydroxyoctanoyl-[acyl-carrier protein]; (3R)-3-Hydroxypalmitoyl-[acyl-carrier protein]; (3R)-3-Hydroxytetradecanoyl-[acyl-carrier protein]; Dodecanoyl-[acyl-carrier protein]; Acetoacetyl-[acp]; Butyryl-[acp]; 3-Oxohexanoyl-[acp]; (3R)-3-Hydroxyhexanoyl-[acyl-carrier protein]; trans-Hex-2-enoyl-[acp]; Hexanoyl-[acp]; 3-Oxooctanoyl-[acp]; trans-Oct-2-enoyl-[acp]; Octanoyl-[acp]; 3-Oxodecanoyl-[acp]; trans-Dec-2-enoyl-[acp]; Decanoyl-[acp]; 3-Oxododecanoyl-[acp]; (3R)-3-Hydroxydodecanoyl-[acyl-carrier protein]; trans-Dodec-2-enoyl-[acp]; 3-Oxotetradecanoyl-[acp]; trans-Tetradec-2-enoyl-[acp]; Tetradecanoyl-[acp]; 3-Oxohexadecanoyl-[acp]; trans-Hexadec-2-enoyl-[acp]; Hexadecanoyl-[acp]; Octanoic acid; Tetradecanoic acid; (9Z)-Hexadecenoic acid; 3-Oxostearoyl-[acp]; (3R)-3-Hydroxyoctadecanoyl-[acyl-carrier protein]; (2E)-Octadecenoyl-[acp]; Hexadecenoyl-[acyl-carrier protein]; Long-chain acyl-[acyl-carrier protein]; n-7 Unsaturated acyl-[acyl-carrier protein]

## Modules complete in this genome
  beta-Oxidation, acyl-CoA synthesis (M00086)
  Fatty acid biosynthesis, initiation (M00082)
  Fatty acid biosynthesis, elongation (M00083)

## Related pathways
  Citrate cycle (TCA cycle); Fatty acid degradation; Mycolic acid biosynthesis; beta-Alanine metabolism; Glycerolipid metabolism; Glycerophospholipid metabolism; Pyruvate metabolism; Lipoic acid metabolism
